C_symbiosum (DriesClose/Validation-PaRMMoSaHN): L-lactaldehyde degradation (anaerobic)
Organism: an organism or community that the file does not name
4 reactions and 4 genes.

reaction | equation | compartment | EC | gene rule | PMID
1,2-Ethanediol:NAD+ oxidoreductase | NAD + 1,2-Ethanediol ⇌ H+ + NADH + Glycolaldehyde | cytosol | 1.1.1.77 | NOEMGP_07960 or NOEMGP_11310 or NOEMGP_14250 or NOEMGP_14885 | -
Propane-1,2-diol:NAD+ oxidoreductase | NAD + 1,2-Propanediol ⇌ H+ + NADH + L-Lactaldehyde | cytosol | 1.1.1.77 | NOEMGP_07960 or NOEMGP_11310 or NOEMGP_14250 or NOEMGP_14885 | -
(S)-Propane-1,2-diol:NAD+ oxidoreductase | NAD + (2S)-propane-1,2-diol ⇌ H+ + NADH + L-Lactaldehyde | cytosol | 1.1.1.77 | NOEMGP_07960 or NOEMGP_11310 or NOEMGP_14250 or NOEMGP_14885 | -
(R)-Propane-1,2-diol:NAD+ oxidoreductase | NAD + (R)-1,2-Propanediol ⇌ H+ + NADH + D-Lactaldehyde | cytosol | 1.1.1.77 | NOEMGP_07960 or NOEMGP_11310 or NOEMGP_14250 or NOEMGP_14885 | -